Pentose and glucuronate interconversions in Streptococcus agalactiae
Subsystem of 1311.983 (emmamglass/PATHGENN), a genome-scale metabolic model of Streptococcus agalactiae. It holds 12 reactions and 12 genes.
The model file names no subsystems; reactions are grouped by the subsystem or pathway that their identifiers have in BiGG, VMH, KEGG or MetaCyc, so a group may be only a fragment of its pathway.
Identifiers like sak:SAK_1831 are KEGG genes, often of other species, which seem to stand in for this genome's matching genes.

1. Ribulose Phosphate 3 Epimerase (rxn33862_c), EC 5.-.-.-, 5.1.3.1, 5.1.3.22
   L-ribulose-5-phosphate <-> L-Xylulose 5-phosphate  (cytosol)
   Genes: sak:SAK_1831

2. ATP:L-xylulose 5-phosphotransferase (rxn01389_c), EC 2.7.1.53
   L-Lyxulose + ATP <-> L-Xylulose 5-phosphate + ADP + H+  (cytosol)
   Genes: sagt:GBSCOH1_1650

3. L-ribulose-5-phosphate 4-epimerase (rxn04082_c), EC 5.1.3.4
   L-ribulose-5-phosphate <-> D-Xylulose5-phosphate  (cytosol)
   Genes: sagi:MSA_19480

4. D-Galacturonate aldose-ketose-isomerase (rxn15293_c), EC 5.3.1.12
   galacturonate <-> D-Tagaturonate  (cytosol)
   Genes: sagm:BSA_7910

5. beta-D-glucuronoside glucuronosohydrolase (rxn15210_c), EC 3.2.1.31
   Glucuronide + H2O <-> Alcohol + beta-D-Glucuronic acid  (cytosol)
   Genes: sagm:BSA_7880

6. D-glucuronate aldose-ketose-isomerase (rxn15213_c), EC 5.3.1.12
   beta-D-Glucuronic acid <-> D-Fructuronate  (cytosol)
   Genes: sagm:BSA_7910

7. ATP:3-dehydro-L-gulonate 6-phosphotransferase (rxn04930_c), EC 2.7.1.53
   3-Dehydro-L-gulonate + ATP <-> ADP + H+ + 3-keto-L-gulonate-6-phosphate  (cytosol)
   Genes: sagt:GBSCOH1_1650

8. 3-dehydro-L-gulonate-6-phosphate carboxy-lyase (rxn04928_c), EC 4.1.1.85
   3-keto-L-gulonate-6-phosphate + H+ -> CO2 + L-Xylulose 5-phosphate  (cytosol)
   Genes: sag:SAG1812

9. D-mannonate hydro-lyase (rxn03885_c), EC 4.2.1.8
   D-Mannonate -> 2-keto-3-deoxygluconate + H2O  (cytosol)
   Genes: san:gbs0675

10. 2-Dehydro-3-deoxy-D-gluconate:NAD+ 5-oxidoreductase (rxn01124_c), EC 1.1.1.125, 1.1.1.127
   NAD + 2-keto-3-deoxygluconate <-> 2,5-Diketo-3-deoxy-D-gluconate + NADH + H+  (cytosol)
   Genes: ssif:AL483_12155 or sde:Sde_1283

11. D-xylose:NADP+ 1-oxidoreductase (rxn15188_c), EC 1.1.1.179
   beta-D-Xylose + NADP <-> D-Xylonolactone + NADPH + H+  (cytosol)
   Genes: pta:HPL003_12505 or ppy:PPE_00921

12. GALU (rxn38117_c), EC 2.7.7.9
   UTP + Glucose-1-phosphate <-> PPi + UDP-glucose  (cytosol)
   Genes: sag:SAG0406